AGORA2 Streptococcus salivarius PS4: NAD metabolism
Organism: Streptococcus salivarius PS4
13 reactions and 15 genes.

reaction | equation | compartment | EC | gene rule | PMID
NADK: NAD Kinase | ATP + NAD+ -> ADP + H+ + NADP+ | cytosol | 2.7.1.23 | PS4_RS08790 | -
NADK2: NAD kinase (dTTP) | dTTP + NAD+ -> dTDP + H+ + NADP+ | cytosol | 2.7.1.23 | PS4_RS08790 | -
NMNAT: nicotinamide-nucleotide adenylyltransferase | ATP + H+ + NMN -> NAD+ + Diphosphate | cytosol | 2.7.7.1, 2.7.7.18 | PS4_RS05970 or PS4_RS00200 | -
NMNPH: NMN phosphatase | ADP + H+ + NMN -> ATP + N-Ribosylnicotinamide | cytosol | 3.1.3.2 | PS4_RS05970 or PS4_RS03695 | -
PNP: Purine-Nucleoside Phosphorylase | phosphate + N-Ribosylnicotinamide <-> H+ + Nicotinamide + alpha-D-Ribose 1-phosphate | cytosol | 2.4.2.-, 2.4.2.1 | (PS4_RS05210 or PS4_RS06220) or PS4_RS06220 or (WP_002888627.1 or WP_002888792.1) | -
NNAM: nicotinamidase | H2O + Nicotinamide -> Nicotinate + Ammonium | cytosol | 3.5.1.19 | PS4_RS00280 | -
NAPRT: NAPRTase | H+ + Nicotinate + 5-Phospho-alpha-D-ribose 1-diphosphate -> Nicotinate D-ribonucleotide + Diphosphate | cytosol | 2.4.2.11 | PS4_RS03935 or WP_037612816.1 | -
NNATr: Nicotinate-Nucleotide Adenylyltransferase | ATP + H+ + Nicotinate D-ribonucleotide -> Deamino-NAD+ + Diphosphate | cytosol | 2.7.7.1, 2.7.7.18 | 1157946.4.34.peg | -
NADS1: NAD synthase (nh3) | ATP + Deamino-NAD+ + Ammonium -> AMP + H+ + NAD+ + Diphosphate | cytosol | 6.3.1.5, 6.3.5.1 | 1157946.4.759.peg | -
NADS2: NAD Synthase (Glutamine-Hydrolysing) | ATP + Deamino-NAD+ + L-glutamine + H2O -> AMP + L-glutamate + H+ + NAD+ + Diphosphate | cytosol | 6.3.5.1 | WP_002888607.1 | -
NNDMBRT: Nicotinate-nucleotide dimethylbenzimidazole phosphoribosyltransferase | 5,6-Dimethylbenzimidazole + Nicotinate D-ribonucleotide -> N1-(5-Phospho-alpha-D-ribosyl)-5,6-dimethylbenzimidazole + H+ + Nicotinate | cytosol | 2.4.2.21 | - | -
NP1_r: nucleotide phosphatase | H+ + Nicotinate + alpha-D-Ribose 1-phosphate <-> Nicotinate D-ribonucleoside + phosphate | cytosol | 2.4.2.1 | (PS4_RS05210 or PS4_RS06220) or (WP_002888627.1 or WP_002888792.1) | -
NPR: NADH peroxidase | Hydrogen peroxide + H+ + NADH -> 2 H2O + NAD+ | cytosol | - | PS4_RS01935 or PS4_RS01935 | -

Genes: PS4_RS08790, 1157946.4.759.peg, WP_002888607.1, PS4_RS03935, WP_037612816.1, PS4_RS05970, PS4_RS00200, PS4_RS03695, PS4_RS00280, 1157946.4.34.peg, PS4_RS05210, PS4_RS06220, WP_002888627.1, WP_002888792.1, PS4_RS01935